D-Glutamine and D-glutamate metabolism in Lactobacillus delbrueckii subsp. bulgaricus
Subsystem of Lactobacillus delbrueckii subsp. bulgaricus strain Lb1-GS-1 (Tjmoutinho/Lactobacillus), a genome-scale metabolic model of Lactobacillus delbrueckii subsp. bulgaricus. It holds 3 reactions and 2 genes.
The model file names no subsystems; reactions are grouped by the subsystem or pathway that their identifiers have in BiGG, VMH, KEGG or MetaCyc, so a group may be only a fragment of its pathway.

- L-Glutamate <-> D-Glutamate in the cytosol. glutamate racemase (EC 5.1.1.3), encoded by 1585_._18_._peg_._1433.
- ATP + D-Glutamate + UDP-N-acetylmuramoyl-L-alanine -> ADP + Phosphate + H+ + UDP-N-acetylmuramoyl-L-alanyl-D-glutamate in the cytosol. UDP-N-acetylmuramoyl-L-alanine:D-glutamate ligase(ADP-forming) (EC 6.3.2.9), encoded by 1585_._18_._peg_._1659.
- ATP + L-Alanine + UDP-MurNAc -> ADP + Phosphate + H+ + UDP-N-acetylmuramoyl-L-alanine in the cytosol. UDP-N-acetylmuramate:L-alanine ligase (ADP-forming) (EC 6.3.2.8), no gene assigned.